A KEGG organism pathway
Organism: Rhodococcus sp. AH-ZY2 (Prokaryotes > Bacteria > Actinomycetota > Rhodococcus)
The steps and any description are KEGG's general ones. This genome's genes are matched to them by orthology.

Reactions:
* 1D-myo-Inositol 3-phosphate => myo-Inositol. 1D-myo-Inositol 3-phosphate + H2O <=> myo-Inositol + Orthophosphate (R01187, EC 3.1.3.25). Catalysed by myo-inositol-1(or 4)-monophosphatase: QNA09_09770, QNA09_12610.
* Inositol 1-phosphate => myo-Inositol. Inositol 1-phosphate + H2O <=> myo-Inositol + Orthophosphate (R01185, EC 3.1.3.25). Catalysed by myo-inositol-1(or 4)-monophosphatase: QNA09_09770, QNA09_12610.
* 3-Oxopropanoate => Acetyl-CoA. 3-Oxopropanoate + CoA + NAD+ <=> Acetyl-CoA + CO2 + NADH + H+ (R00705, EC 1.2.1.18, 1.2.1.27). Catalysed by malonate-semialdehyde dehydrogenase (acetylating) / methylmalonate-semialdehyde dehydrogenase: QNA09_07525.
* 3-Oxopropanoate => Acetyl-CoA. 3-Oxopropanoate + CoA + NADP+ <=> Acetyl-CoA + CO2 + NADPH + H+ (R00706, EC 1.2.1.18). Catalysed by malonate-semialdehyde dehydrogenase (acetylating) / methylmalonate-semialdehyde dehydrogenase: QNA09_07525.
* Glycerone phosphate => D-Glyceraldehyde 3-phosphate. D-Glyceraldehyde 3-phosphate <=> Glycerone phosphate (R01015, EC 5.3.1.1). Catalysed by triosephosphate isomerase (TIM): tpiA (QNA09_10785).
* 1D-myo-Inositol 3-phosphate => 1-Phosphatidyl-1D-myo-inositol 3-phosphate. 1D-myo-Inositol 3-phosphate + CDP-diacylglycerol <=> 1-Phosphatidyl-1D-myo-inositol 3-phosphate + CMP (R13328, EC 2.7.8.-). Catalysed by phosphatidylinositol phosphate synthase: QNA09_10005.
* myo-Inositol 4-phosphate => myo-Inositol. myo-Inositol 4-phosphate + H2O <=> myo-Inositol + Orthophosphate (R01186, EC 3.1.3.25). Catalysed by myo-inositol-1(or 4)-monophosphatase: QNA09_09770, QNA09_12610.
* D-Glucose 6-phosphate <=> 1D-myo-Inositol 3-phosphate (R07324, EC 5.5.1.4). Catalysed by myo-inositol-1-phosphate synthase: QNA09_22995.

The pathway described above: Inositol phosphate metabolism - Rhodococcus sp. AH-ZY2
KEGG pathway rhoy00562
Class: Metabolism > Carbohydrate metabolism
